AGORA2 Cutibacterium acnes HL083PA1: Heme synthesis
Organism: Cutibacterium acnes HL083PA1
10 reactions and 11 genes.

1. glutamate-1-semialdehyde aminotransferase, EC 5.4.3.8
   L-Glutamate 1-semialdehyde ⇌ 5-Amino-4-oxopentanoate  (cytosol)
   Genes: HMPREF9585_RS06660

2. Porphobilinogen Synthase, EC 4.2.1.24
   2 5-Amino-4-oxopentanoate → 2 Water + proton + Porphobilinogen  (cytosol)
   Genes: HMPREF9585_RS06655

3. Hydroxymethylbilane Synthase, EC 2.5.1.61, 4.3.1.8
   Water + 4 Porphobilinogen → Hydroxymethylbilane + 4 Ammonium  (cytosol)
   Genes: HMPREF9585_RS06645

4. Uroporphyrinogen-Iii Synthase, EC 4.2.1.75
   Hydroxymethylbilane → Water + Uroporphyrinogen III  (cytosol)
   Genes: HMPREF9585_RS06570 or HMPREF9585_RS06650

5. Uroporphyrinogen Decarboxylase (Uroporphyrinogen Iii), EC 4.1.1.37
   4 proton + Uroporphyrinogen III → 4 Carbon dioxide + Coproporphyrinogen III  (cytosol)
   Genes: HMPREF9585_RS06635

6. Coproporphyrinogen Oxidase (O2 Required), EC 1.3.3.3
   Coproporphyrinogen III + 2 proton + O2 → 2 Carbon dioxide + 2 Water + Protoporphyrinogen IX  (cytosol)
   Genes: HMPREF9585_RS02310

7. protoporphyrin hydrolase, EC 1.3.3.4
   3 O2 + 2 Protoporphyrinogen IX → 6 Water + 2 Protoporphyrin  (cytosol)
   Genes: HMPREF9585_RS04175 or HMPREF9585_RS06640

8. Ferrochelatase, Cytosol
   Fe2+ + Protoporphyrin → 2 proton + Protoheme  (cytosol)
   Genes: HMPREF9585_RS06625

9. Heme O synthase, EC 2.5.1.-
   Farnesyl diphosphate + Water + Protoheme → Heme O + Diphosphate  (cytosol)
   Genes: HMPREF9585_RS08950

10. uroporphyrinogen decarboxylase (uroporphyrinogen I), EC 4.1.1.37
   UroporphyrinogenI + 4 proton → 4 Carbon dioxide + Coproporphyrinogen I  (cytosol)
   Genes: HMPREF9585_RS06635